Degradation of aromatic compounds - Stackebrandtia nassauensis
KEGG pathway sna01220
Organism: Stackebrandtia nassauensis (Prokaryotes > Bacteria > Actinomycetota > Stackebrandtia)
The steps and any description are KEGG's general ones. This genome's genes are matched to them by orthology.
Class: Pathway map

## Reactions
  trans-Cinnamate => cis-3-(3-Carboxyethenyl)-3,5-cyclohexadiene-1,2-diol. trans-Cinnamate + Oxygen + NADH + H+ <=> cis-3-(3-Carboxyethenyl)-3,5-cyclohexadiene-1,2-diol + NAD+ (R06783, EC 1.14.12.19). Catalysed by 3-phenylpropionate/trans-cinnamate dioxygenase ferredoxin reductase component: Snas_2828; 3-phenylpropionate/trans-cinnamate dioxygenase ferredoxin component: Snas_2444.
  trans-3-Hydroxycinnamate => trans-2,3-Dihydroxycinnamate. trans-3-Hydroxycinnamate + Oxygen + NADH + H+ <=> trans-2,3-Dihydroxycinnamate + H2O + NAD+ (R06787, EC 1.14.13.127). Catalysed by 3-(3-hydroxy-phenyl)propionate hydroxylase: Snas_3777.
  2-Oxo-2,3-dihydrofuran-5-acetate => 3-Oxoadipate. 2-Oxo-2,3-dihydrofuran-5-acetate + H2O <=> 3-Oxoadipate (R02991, EC 3.1.1.24). Catalysed by 3-oxoadipate enol-lactonase: Snas_2323, Snas_2836, Snas_5558.
  3,4-Dihydroxybenzoate => 3-Carboxy-cis,cis-muconate. 3,4-Dihydroxybenzoate + Oxygen <=> 3-Carboxy-cis,cis-muconate (R01631, EC 1.13.11.3). Catalysed by protocatechuate 3,4-dioxygenase, alpha subunit: Snas_2325; protocatechuate 3,4-dioxygenase, beta subunit: Snas_2326.
  3-Carboxy-cis,cis-muconate => 2-Carboxy-2,5-dihydro-5-oxofuran-2-acetate. 2-Carboxy-2,5-dihydro-5-oxofuran-2-acetate <=> 3-Carboxy-cis,cis-muconate (R03307, EC 5.5.1.2). Catalysed by 3-carboxy-cis,cis-muconate cycloisomerase: Snas_2324.
  2-Carboxy-2,5-dihydro-5-oxofuran-2-acetate => 2-Oxo-2,3-dihydrofuran-5-acetate. 2-Carboxy-2,5-dihydro-5-oxofuran-2-acetate <=> 2-Oxo-2,3-dihydrofuran-5-acetate + CO2 (R03470, EC 4.1.1.44). Catalysed by 4-carboxymuconolactone decarboxylase: Snas_2322.
  Phenol => 4-Hydroxybenzoate. 4-Hydroxybenzoate <=> Phenol + CO2 (R01238, EC 4.1.1.61). Catalysed by flavin prenyltransferase: Snas_0820.
  epsilon-Caprolactone => 6-Hydroxyhexanoic acid. epsilon-Caprolactone + H2O <=> 6-Hydroxyhexanoic acid (R03751, EC 3.1.1.17, 3.1.1.83). Catalysed by gluconolactonase: Snas_4631; epsilon-lactone hydrolase: Snas_2426, Snas_4574.
  Adipate semialdehyde => Adipate. Adipate semialdehyde + NADP+ + H2O <=> Adipate + NADPH + H+ (R05099, EC 1.2.1.4). Catalysed by NADP-dependent aldehyde dehydrogenase: Snas_4113.
  (4R,7R)-4-Isopropenyl-7-methyl-2-oxo-oxepanone => (3R)-6-Hydroxy-3-isopropenyl-heptanoate. (4R,7R)-4-Isopropenyl-7-methyl-2-oxo-oxepanone + H2O <=> (3R)-6-Hydroxy-3-isopropenyl-heptanoate (R06390, EC 3.1.1.83). Catalysed by epsilon-lactone hydrolase: Snas_2426, Snas_4574.
  3-(3-Hydroxyphenyl)propanoic acid => 3-(2,3-Dihydroxyphenyl)propanoate. 3-(3-Hydroxyphenyl)propanoic acid + Oxygen + NADH + H+ <=> 3-(2,3-Dihydroxyphenyl)propanoate + H2O + NAD+ (R06786, EC 1.14.13.127). Catalysed by 3-(3-hydroxy-phenyl)propionate hydroxylase: Snas_3777.
  Phenylpropanoate => cis-3-(Carboxy-ethyl)-3,5-cyclo-hexadiene-1,2-diol. Phenylpropanoate + Oxygen + NADH + H+ <=> cis-3-(Carboxy-ethyl)-3,5-cyclo-hexadiene-1,2-diol + NAD+ (R06782, EC 1.14.12.19). Catalysed by 3-phenylpropionate/trans-cinnamate dioxygenase ferredoxin reductase component: Snas_2828; 3-phenylpropionate/trans-cinnamate dioxygenase ferredoxin component: Snas_2444.
